Transport, periplasmatic in Bacteroides sp 1 1 30 (part 4 of 4)
Subsystem of AGORA2 Bacteroides sp 1 1 30, a genome-scale metabolic model of Bacteroides sp 1 1 30, version 2.01. It holds 831 reactions.

628. pravastatin glucuronide diffusion extracellular to periplasm (PVSGLUCtex)
   pravastatin glucuronide [extracellular space] ⇌ pravastatin glucuronide [periplasm]

629. Glucuronate transport in via proton symport pravastatin glucuronide, periplasmatic (PVSGLUCt2pp)
   H+ [periplasm] + pravastatin glucuronide [periplasm] → H+ [cytosol] + pravastatin glucuronide [cytosol]

630. beta-glucuronidase reaction product export pravastatin, periplasmatic (PVStepp)
   pravastatin [cytosol] → pravastatin [periplasm]

631. pravastatin diffusion extracellular to periplasm (PVStex)
   pravastatin [extracellular space] ⇌ pravastatin [periplasm]

632. Pyridoxamine diffusion extracellular to periplasm (PYDAMtex)
   Pyridoxamine [extracellular space] ⇌ Pyridoxamine [periplasm]

633. Transport of Pyridoxamine via Diffusion, periplasmatic (PYDAMtrpp)
   Pyridoxamine [periplasm] ⇌ Pyridoxamine [cytosol]

634. Pyridoxine diffusion extracellular to periplasm (PYDXNtex)
   Pyridoxine [extracellular space] ⇌ Pyridoxine [periplasm]

635. Transport of Pyridoxine via Diffusion, periplasmatic (PYDXNtrpp)
   Pyridoxine [periplasm] ⇌ Pyridoxine [cytosol]

636. Pyridoxal diffusion extracellular to periplasm (PYDXtex)
   Pyridoxal [extracellular space] ⇌ Pyridoxal [periplasm]

637. Transport of Pyridoxal , periplasmatic (PYDXtrpp)
   Pyridoxal [periplasm] ⇌ Pyridoxal [cytosol]

638. Lactam N-Glucuronide Of R406 diffusion extracellular to periplasm (R406_GLCtex)
   Lactam N-Glucuronide Of R406 [extracellular space] ⇌ Lactam N-Glucuronide Of R406 [periplasm]

639. Glucuronate transport in via proton symport Lactam N-Glucuronide Of R406, periplasmatic (R406_GLCt2pp)
   H+ [periplasm] + Lactam N-Glucuronide Of R406 [periplasm] → H+ [cytosol] + Lactam N-Glucuronide Of R406 [cytosol]

640. beta-glucuronidase reaction product export R406, periplasmatic (R406tepp)
   R406 [cytosol] → R406 [periplasm]

641. R406 diffusion extracellular to periplasm (R406tex)
   R406 [extracellular space] ⇌ R406 [periplasm]

642. Glucuronide R529 diffusion extracellular to periplasm (R529_GLCtex)
   Glucuronide R529 [extracellular space] ⇌ Glucuronide R529 [periplasm]

643. Glucuronate transport in via proton symport Glucuronide R529, periplasmatic (R529_GLCt2pp)
   H+ [periplasm] + Glucuronide R529 [periplasm] → H+ [cytosol] + Glucuronide R529 [cytosol]

644. beta-glucuronidase reaction product export R529, periplasmatic (R529tepp)
   R529 [cytosol] → R529 [periplasm]

645. R529 diffusion extracellular to periplasm (R529tex)
   R529 [extracellular space] ⇌ R529 [periplasm]

646. R788 (Fostamatinib) diffusion extracellular to periplasm (R788tex)
   R788 (Fostamatinib) [extracellular space] ⇌ R788 (Fostamatinib) [periplasm]

647. regorafenib-N-?î?Ö-glucuronide diffusion extracellular to periplasm (REGFNB_GLCtex)
   regorafenib-N-ß-glucuronide [extracellular space] ⇌ regorafenib-N-ß-glucuronide [periplasm]

648. beta-glucuronidase reaction product export regorafenib, periplasmatic (REGFNBtepp)
   Regorafenib [cytosol] → Regorafenib [periplasm]

649. Regorafenib diffusion extracellular to periplasm (REGFNBtex)
   Regorafenib [extracellular space] ⇌ Regorafenib [periplasm]

650. Repaglinide Acyl-Beta-D-Glucuronide diffusion extracellular to periplasm (REP_GLCtex)
   Repaglinide Acyl-Beta-D-Glucuronide [extracellular space] ⇌ Repaglinide Acyl-Beta-D-Glucuronide [periplasm]

651. Glucuronate transport in via proton symport Repaglinide Acyl-Beta-D-Glucuronide, periplasmatic (REP_GLCt2pp)
   H+ [periplasm] + Repaglinide Acyl-Beta-D-Glucuronide [periplasm] → H+ [cytosol] + Repaglinide Acyl-Beta-D-Glucuronide [cytosol]

652. beta-glucuronidase reaction product export Repaglinide, periplasmatic (REPtepp)
   Repaglinide [cytosol] → Repaglinide [periplasm]

653. Repaglinide diffusion extracellular to periplasm (REPtex)
   Repaglinide [extracellular space] ⇌ Repaglinide [periplasm]

654. Riboflavin diffusion extracellular to periplasm (RIBFLVtex)
   Riboflavin [extracellular space] ⇌ Riboflavin [periplasm]

655. riboflavin transport in via proton symport reversible, periplasmatic (RIBFLVt2rpp)
   H+ [periplasm] + Riboflavin [periplasm] ⇌ H+ [cytosol] + Riboflavin [cytosol]

656. L-Rhamnose diffusion extracellular to periplasm (RMNtex)
   L-Rhamnose [extracellular space] ⇌ L-Rhamnose [periplasm]

657. L-rhamnose transport via proton symport, periplasmatic (RMNt2pp)
   H+ [periplasm] + L-Rhamnose [periplasm] ⇌ H+ [cytosol] + L-Rhamnose [cytosol]

658. SKF 104557 Carbamyl Glucuronide diffusion extracellular to periplasm (RPN_104557_CB_GLCtex)
   SKF 104557 Carbamyl Glucuronide [extracellular space] ⇌ SKF 104557 Carbamyl Glucuronide [periplasm]

659. Glucuronate transport in via proton symport SKF 104557 Carbamyl Glucuronide, periplasmatic (RPN_104557_CB_GLCt2pp)
   H+ [periplasm] + SKF 104557 Carbamyl Glucuronide [periplasm] → H+ [cytosol] + SKF 104557 Carbamyl Glucuronide [cytosol]

660. beta-glucuronidase reaction product export SKF 104557  (N-Despropyl Ropinirole), periplasmatic (RPN_104557tepp)
   SKF 104557 (N-Despropyl Ropinirole) [cytosol] → SKF 104557 (N-Despropyl Ropinirole) [periplasm]

661. SKF 104557  (N-Despropyl Ropinirole) diffusion extracellular to periplasm (RPN_104557tex)
   SKF 104557 (N-Despropyl Ropinirole) [extracellular space] ⇌ SKF 104557 (N-Despropyl Ropinirole) [periplasm]

662. SKF 96990 Glucuronide diffusion extracellular to periplasm (RPN_96990_GLCtex)
   SKF 96990 Glucuronide [extracellular space] ⇌ SKF 96990 Glucuronide [periplasm]

663. Glucuronate transport in via proton symport SKF 96990 Glucuronide, periplasmatic (RPN_96990_GLCt2pp)
   H+ [periplasm] + SKF 96990 Glucuronide [periplasm] → H+ [cytosol] + SKF 96990 Glucuronide [cytosol]

664. beta-glucuronidase reaction product export SKF 96990, periplasmatic (RPN_96990tepp)
   SKF 96990 [cytosol] → SKF 96990 [periplasm]

665. SKF 96990 diffusion extracellular to periplasm (RPN_96990tex)
   SKF 96990 [extracellular space] ⇌ SKF 96990 [periplasm]

666. SKF 89124 Glucuronide diffusion extracellular to periplasm (RPN_OH_GLCtex)
   SKF 89124 Glucuronide [extracellular space] ⇌ SKF 89124 Glucuronide [periplasm]

667. Glucuronate transport in via proton symport SKF 89124 Glucuronide, periplasmatic (RPN_OH_GLCt2pp)
   H+ [periplasm] + SKF 89124 Glucuronide [periplasm] → H+ [cytosol] + SKF 89124 Glucuronide [cytosol]

668. beta-glucuronidase reaction product export Hydroxy Ropinirole, periplasmatic (RPN_OHtepp)
   Hydroxy Ropinirole [cytosol] → Hydroxy Ropinirole [periplasm]

669. Hydroxy Ropinirole diffusion extracellular to periplasm (RPN_OHtex)
   Hydroxy Ropinirole [extracellular space] ⇌ Hydroxy Ropinirole [periplasm]

670. rosuvastatin-glucuronide diffusion extracellular to periplasm (RSVGLUCtex)
   rosuvastatin-glucuronide [extracellular space] ⇌ rosuvastatin-glucuronide [periplasm]

671. Glucuronate transport in via proton symport rosuvastatin-glucuronide, periplasmatic (RSVGLUCt2pp)
   H+ [periplasm] + rosuvastatin-glucuronide [periplasm] → H+ [cytosol] + rosuvastatin-glucuronide [cytosol]

672. beta-glucuronidase reaction product export rosuvastatin, periplasmatic (RSVtepp)
   rosuvastatin [cytosol] → rosuvastatin [periplasm]

673. rosuvastatin diffusion extracellular to periplasm (RSVtex)
   rosuvastatin [extracellular space] ⇌ rosuvastatin [periplasm]

674. R-6-Hydroxywarfarin Glucuronate diffusion extracellular to periplasm (R_6OH_WARF_GLCtex)
   R-6-Hydroxywarfarin Glucuronate [extracellular space] ⇌ R-6-Hydroxywarfarin Glucuronate [periplasm]

675. Glucuronate transport in via proton symport R-6-Hydroxywarfarin Glucuronate, periplasmatic (R_6OH_WARF_GLCt2pp)
   R-6-Hydroxywarfarin Glucuronate [periplasm] + H+ [periplasm] → R-6-Hydroxywarfarin Glucuronate [cytosol] + H+ [cytosol]

676. beta-glucuronidase reaction product export R-6-Hydroxywarfarin, periplasmatic (R_6OH_WARFtepp)
   R-6-Hydroxywarfarin [cytosol] → R-6-Hydroxywarfarin [periplasm]

677. R-6-Hydroxywarfarin diffusion extracellular to periplasm (R_6OH_WARFtex)
   R-6-Hydroxywarfarin [extracellular space] ⇌ R-6-Hydroxywarfarin [periplasm]

678. R-7-Hydroxy Warfarin Glucuronate diffusion extracellular to periplasm (R_7OH_WARF_GLCtex)
   R-7-Hydroxy Warfarin Glucuronate [extracellular space] ⇌ R-7-Hydroxy Warfarin Glucuronate [periplasm]

679. Glucuronate transport in via proton symport R-7-Hydroxy Warfarin Glucuronate, periplasmatic (R_7OH_WARF_GLCt2pp)
   R-7-Hydroxy Warfarin Glucuronate [periplasm] + H+ [periplasm] → R-7-Hydroxy Warfarin Glucuronate [cytosol] + H+ [cytosol]

680. beta-glucuronidase reaction product export R-7-Hydroxywarfarin, periplasmatic (R_7OH_WARFtepp)
   R-7-Hydroxywarfarin [cytosol] → R-7-Hydroxywarfarin [periplasm]

681. R-7-Hydroxywarfarin diffusion extracellular to periplasm (R_7OH_WARFtex)
   R-7-Hydroxywarfarin [extracellular space] ⇌ R-7-Hydroxywarfarin [periplasm]

682. R-8-Hydroxywarfarin Glucuronate diffusion extracellular to periplasm (R_8OH_WARF_GLCtex)
   R-8-Hydroxywarfarin Glucuronate [extracellular space] ⇌ R-8-Hydroxywarfarin Glucuronate [periplasm]

683. Glucuronate transport in via proton symport R-8-Hydroxywarfarin Glucuronate, periplasmatic (R_8OH_WARF_GLCt2pp)
   R-8-Hydroxywarfarin Glucuronate [periplasm] + H+ [periplasm] → R-8-Hydroxywarfarin Glucuronate [cytosol] + H+ [cytosol]

684. beta-glucuronidase reaction product export R-8-Hydroxywarfarin, periplasmatic (R_8OH_WARFtepp)
   R-8-Hydroxywarfarin [cytosol] → R-8-Hydroxywarfarin [periplasm]

685. R-8-Hydroxywarfarin diffusion extracellular to periplasm (R_8OH_WARFtex)
   R-8-Hydroxywarfarin [extracellular space] ⇌ R-8-Hydroxywarfarin [periplasm]

686. beta-glucuronidase reaction product export Sb-611855 (Intermediate Of M3), periplasmatic (SB_611855tepp)
   Sb-611855 (Intermediate Of M3) [cytosol] → Sb-611855 (Intermediate Of M3) [periplasm]

687. Sb-611855 (Intermediate Of M3) diffusion extracellular to periplasm (SB_611855tex)
   Sb-611855 (Intermediate Of M3) [extracellular space] ⇌ Sb-611855 (Intermediate Of M3) [periplasm]

688. beta-glucuronidase reaction product export Sb_Y (Intermediate Of M4), periplasmatic (SB_Ytepp)
   Sb_Y (Intermediate Of M4) [cytosol] → Sb_Y (Intermediate Of M4) [periplasm]

689. Sb_Y (Intermediate Of M4) diffusion extracellular to periplasm (SB_Ytex)
   Sb_Y (Intermediate Of M4) [extracellular space] ⇌ Sb_Y (Intermediate Of M4) [periplasm]

690. SCH 488128 diffusion extracellular to periplasm (SCH_488128tex)
   SCH 488128 [extracellular space] ⇌ SCH 488128 [periplasm]

691. Glucuronate transport in via proton symport SCH 488128, periplasmatic (SCH_488128t2pp)
   H+ [periplasm] + SCH 488128 [periplasm] → H+ [cytosol] + SCH 488128 [cytosol]

692. SCH 57871 Glucuronide diffusion extracellular to periplasm (SCH_57871_GLCtex)
   SCH 57871 Glucuronide [extracellular space] ⇌ SCH 57871 Glucuronide [periplasm]

693. Glucuronate transport in via proton symport SCH 57871 Glucuronide, periplasmatic (SCH_57871_GLCt2pp)
   H+ [periplasm] + SCH 57871 Glucuronide [periplasm] → H+ [cytosol] + SCH 57871 Glucuronide [cytosol]

694. beta-glucuronidase reaction product export SCH 57871, periplasmatic (SCH_57871tepp)
   SCH 57871 [cytosol] → SCH 57871 [periplasm]

695. SCH 57871 diffusion extracellular to periplasm (SCH_57871tex)
   SCH 57871 [extracellular space] ⇌ SCH 57871 [periplasm]

696. Nw 1689 Acyl Glucuronide diffusion extracellular to periplasm (SFND_1689_GLCtex)
   Nw 1689 Acyl Glucuronide [extracellular space] ⇌ Nw 1689 Acyl Glucuronide [periplasm]

697. Glucuronate transport in via proton symport Nw 1689 Acyl Glucuronide, periplasmatic (SFND_1689_GLCt2pp)
   H+ [periplasm] + Nw 1689 Acyl Glucuronide [periplasm] → H+ [cytosol] + Nw 1689 Acyl Glucuronide [cytosol]

698. beta-glucuronidase reaction product export Nw 1689 (N-Dealkylated Safinamide), periplasmatic (SFND_1689tepp)
   Nw 1689 (N-Dealkylated Safinamide) [cytosol] → Nw 1689 (N-Dealkylated Safinamide) [periplasm]

699. Nw 1689 (N-Dealkylated Safinamide) diffusion extracellular to periplasm (SFND_1689tex)
   Nw 1689 (N-Dealkylated Safinamide) [extracellular space] ⇌ Nw 1689 (N-Dealkylated Safinamide) [periplasm]

700. Sulfathiazole Glucuronide diffusion extracellular to periplasm (SFTZ_GLCtex)
   Sulfathiazole Glucuronide [extracellular space] ⇌ Sulfathiazole Glucuronide [periplasm]

701. Glucuronate transport in via proton symport Sulfathiazole Glucuronide, periplasmatic (SFTZ_GLCt2pp)
   H+ [periplasm] + Sulfathiazole Glucuronide [periplasm] → H+ [cytosol] + Sulfathiazole Glucuronide [cytosol]

702. beta-glucuronidase reaction product export Sulfathiazole, periplasmatic (SFTZtepp)
   Sulfathiazole [cytosol] → Sulfathiazole [periplasm]

703. Sulfathiazole diffusion extracellular to periplasm (SFTZtex)
   Sulfathiazole [extracellular space] ⇌ Sulfathiazole [periplasm]

704. simvastatin-acyl-glucuronide diffusion extracellular to periplasm (SIMVGLUCtex)
   simvastatin-acyl-glucuronide [extracellular space] ⇌ simvastatin-acyl-glucuronide [periplasm]

705. Glucuronate transport in via proton symport simvastatin-acyl-glucuronide, periplasmatic (SIMVGLUCt2pp)
   H+ [periplasm] + simvastatin-acyl-glucuronide [periplasm] → H+ [cytosol] + simvastatin-acyl-glucuronide [cytosol]

706. 2-Sulfamoylacetylphenol Glucuronide diffusion extracellular to periplasm (SMAP_GLCtex)
   2-Sulfamoylacetylphenol Glucuronide [extracellular space] ⇌ 2-Sulfamoylacetylphenol Glucuronide [periplasm]

707. Glucuronate transport in via proton symport 2-Sulfamoylacetylphenol Glucuronide, periplasmatic (SMAP_GLCt2pp)
   H+ [periplasm] + 2-Sulfamoylacetylphenol Glucuronide [periplasm] → H+ [cytosol] + 2-Sulfamoylacetylphenol Glucuronide [cytosol]

708. beta-glucuronidase reaction product export 2-Sulfamoylacetylphenol, periplasmatic (SMAPtepp)
   2-Sulfamoylacetylphenol [cytosol] → 2-Sulfamoylacetylphenol [periplasm]

709. 2-Sulfamoylacetylphenol diffusion extracellular to periplasm (SMAPtex)
   2-Sulfamoylacetylphenol [extracellular space] ⇌ 2-Sulfamoylacetylphenol [periplasm]

710. beta-glucuronidase reaction product export simvastatin dihydroxy acid form, periplasmatic (SMVACIDtepp)
   simvastatin dihydroxy acid form [cytosol] → simvastatin dihydroxy acid form [periplasm]

711. simvastatin dihydroxy acid form diffusion extracellular to periplasm (SMVACIDtex)
   simvastatin dihydroxy acid form [extracellular space] ⇌ simvastatin dihydroxy acid form [periplasm]

712. SN38 glucuronide diffusion extracellular to periplasm (SN38Gtex)
   SN38 glucuronide [extracellular space] ⇌ SN38 glucuronide [periplasm]

713. Glucuronate transport in via proton symport SN38 glucuronide, periplasmatic (SN38Gt2pp)
   H+ [periplasm] + SN38 glucuronide [periplasm] → H+ [cytosol] + SN38 glucuronide [cytosol]

714. beta-glucuronidase reaction product export SN-38 (active metabolite of irinotecan), periplasmatic (SN38tepp)
   SN-38 [cytosol] → SN-38 [periplasm]

715. SN-38 diffusion extracellular to periplasm (SN38tex)
   SN-38 [extracellular space] ⇌ SN-38 [periplasm]

716. sulfate diffusion extracellular to periplasm (SO4tex)
   sulfate [extracellular space] ⇌ sulfate [periplasm]

717. sulfate transport in via proton symport, periplasmatic (SO4t2pp)
   H+ [periplasm] + sulfate [periplasm] ⇌ H+ [cytosol] + sulfate [cytosol]

718. Spermidine diffusion extracellular to periplasm (SPMDtex)
   Spermidine [extracellular space] ⇌ Spermidine [periplasm]

719. spermidine transport via ABC system, periplasmatic (SPMDabcpp), EC 3.6.3.31
   ATP [cytosol] + H2O [cytosol] + Spermidine [periplasm] → ADP [cytosol] + H+ [cytosol] + phosphate [cytosol] + Spermidine [cytosol]

720. Sulfinpyrazone Glucuronide diffusion extracellular to periplasm (SPZ_GLCtex)
   Sulfinpyrazone Glucuronide [extracellular space] ⇌ Sulfinpyrazone Glucuronide [periplasm]

721. Glucuronate transport in via proton symport Sulfinpyrazone Glucuronide, periplasmatic (SPZ_GLCt2pp)
   H+ [periplasm] + Sulfinpyrazone Glucuronide [periplasm] → H+ [cytosol] + Sulfinpyrazone Glucuronide [cytosol]

722. Sulfinpyrazone Sulfone Glucuronide diffusion extracellular to periplasm (SPZ_SFN_GLCtex)
   Sulfinpyrazone Sulfone Glucuronide [extracellular space] ⇌ Sulfinpyrazone Sulfone Glucuronide [periplasm]

723. Glucuronate transport in via proton symport Sulfinpyrazone Sulfone Glucuronide, periplasmatic (SPZ_SFN_GLCt2pp)
   H+ [periplasm] + Sulfinpyrazone Sulfone Glucuronide [periplasm] → H+ [cytosol] + Sulfinpyrazone Sulfone Glucuronide [cytosol]

724. beta-glucuronidase reaction product export Sulfinpyrazone Sulfone, periplasmatic (SPZ_SFNtepp)
   Sulfinpyrazone Sulfone [cytosol] → Sulfinpyrazone Sulfone [periplasm]

725. Sulfinpyrazone Sulfone diffusion extracellular to periplasm (SPZ_SFNtex)
   Sulfinpyrazone Sulfone [extracellular space] ⇌ Sulfinpyrazone Sulfone [periplasm]

726. beta-glucuronidase reaction product export Sulfinpyrazone, periplasmatic (SPZtepp)
   Sulfinpyrazone [cytosol] → Sulfinpyrazone [periplasm]

727. Sulfinpyrazone diffusion extracellular to periplasm (SPZtex)
   Sulfinpyrazone [extracellular space] ⇌ Sulfinpyrazone [periplasm]

728. Sorivudine diffusion extracellular to periplasm (SRVtex)
   Sorivudine [extracellular space] ⇌ Sorivudine [periplasm]

729. Sorivudine transport in via proton symport, periplasmatic (SRVt2pp)
   H+ [periplasm] + Sorivudine [periplasm] → H+ [cytosol] + Sorivudine [cytosol]

730. Sitagliptin M3 (Ether Glucuronide Conjugate Of A Hydroxylated Derivative) diffusion extracellular to periplasm (STG_M3tex)
   Sitagliptin M3 (Ether Glucuronide Conjugate Of A Hydroxylated Derivative) [extracellular space] ⇌ Sitagliptin M3 (Ether Glucuronide Conjugate Of A Hydroxylated Derivative) [periplasm]

731. Glucuronate transport in via proton symport Sitagliptin M3 (Ether Glucuronide Conjugate Of A Hydroxylated Derivative), periplasm... <Preview truncated at 128 characters> (STG_M3t2pp)
   H+ [periplasm] + Sitagliptin M3 (Ether Glucuronide Conjugate Of A Hydroxylated Derivative) [periplasm] → H+ [cytosol] + Sitagliptin M3 (Ether Glucuronide Conjugate Of A Hydroxylated Derivative) [cytosol]

732. Sitagliptin M4 (N-Carbomyl Glucuronide Conjugate) diffusion extracellular to periplasm (STG_M4tex)
   Sitagliptin M4 (N-Carbomyl Glucuronide Conjugate) [extracellular space] ⇌ Sitagliptin M4 (N-Carbomyl Glucuronide Conjugate) [periplasm]

733. Glucuronate transport in via proton symport Sitagliptin M4 (N-Carbomyl Glucuronide Conjugate), periplasmatic (STG_M4t2pp)
   H+ [periplasm] + Sitagliptin M4 (N-Carbomyl Glucuronide Conjugate) [periplasm] → H+ [cytosol] + Sitagliptin M4 (N-Carbomyl Glucuronide Conjugate) [cytosol]

734. beta-glucuronidase reaction product export Sitagliptin, periplasmatic (STGtepp)
   Sitagliptin [cytosol] → Sitagliptin [periplasm]

735. Sitagliptin diffusion extracellular to periplasm (STGtex)
   Sitagliptin [extracellular space] ⇌ Sitagliptin [periplasm]

736. Stachyose diffusion extracellular to periplasm (STYStex)
   Stachyose [extracellular space] ⇌ Stachyose [periplasm]

737. stachyose transport via ABC system (import), periplasmatic (STYSabcpp)
   ATP [cytosol] + H2O [cytosol] + Stachyose [periplasm] → ADP [cytosol] + H+ [cytosol] + phosphate [cytosol] + Stachyose [cytosol]

738. Succinate diffusion extracellular to periplasm (SUCCtex)
   Succinate [extracellular space] ⇌ Succinate [periplasm]

739. succinate transport via proton symport, periplasmatic (SUCCt2rpp)
   H+ [periplasm] + Succinate [periplasm] ⇌ H+ [cytosol] + Succinate [cytosol]

740. S-4-Hydroxywarfarin Glucuronate diffusion extracellular to periplasm (S_4OH_WARF_GLCtex)
   S-4-Hydroxywarfarin Glucuronate [extracellular space] ⇌ S-4-Hydroxywarfarin Glucuronate [periplasm]

741. Glucuronate transport in via proton symport S-4-Hydroxywarfarin Glucuronate, periplasmatic (S_4OH_WARF_GLCt2pp)
   S-4-Hydroxywarfarin Glucuronate [periplasm] + H+ [periplasm] → S-4-Hydroxywarfarin Glucuronate [cytosol] + H+ [cytosol]

742. beta-glucuronidase reaction product export S-4-Hydroxywarfarin, periplasmatic (S_4OH_WARFtepp)
   S-4-Hydroxywarfarin [cytosol] → S-4-Hydroxywarfarin [periplasm]

743. S-4-Hydroxywarfarin diffusion extracellular to periplasm (S_4OH_WARFtex)
   S-4-Hydroxywarfarin [extracellular space] ⇌ S-4-Hydroxywarfarin [periplasm]

744. S-6-Hydroxywarfarin Glucuronate diffusion extracellular to periplasm (S_6OH_WARF_GLCtex)
   S-6-Hydroxywarfarin Glucuronate [extracellular space] ⇌ S-6-Hydroxywarfarin Glucuronate [periplasm]

745. Glucuronate transport in via proton symport S-6-Hydroxywarfarin Glucuronate, periplasmatic (S_6OH_WARF_GLCt2pp)
   S-6-Hydroxywarfarin Glucuronate [periplasm] + H+ [periplasm] → S-6-Hydroxywarfarin Glucuronate [cytosol] + H+ [cytosol]

746. beta-glucuronidase reaction product export S-6-Hydroxywarfarin, periplasmatic (S_6OH_WARFtepp)
   S-6-Hydroxywarfarin [cytosol] → S-6-Hydroxywarfarin [periplasm]

747. S-6-Hydroxywarfarin diffusion extracellular to periplasm (S_6OH_WARFtex)
   S-6-Hydroxywarfarin [extracellular space] ⇌ S-6-Hydroxywarfarin [periplasm]

748. N-(2-Methyl-3-Chlorophenyl)-Anthranilic Acid diffusion extracellular to periplasm (TATtex)
   N-(2-Methyl-3-Chlorophenyl)-Anthranilic Acid [extracellular space] ⇌ N-(2-Methyl-3-Chlorophenyl)-Anthranilic Acid [periplasm]

749. Glucuronate transport in via proton symport N-(2-Methyl-3-Chlorophenyl)-Anthranilic Acid, periplasmatic (TATt2pp)
   H+ [periplasm] + N-(2-Methyl-3-Chlorophenyl)-Anthranilic Acid [periplasm] → H+ [cytosol] + N-(2-Methyl-3-Chlorophenyl)-Anthranilic Acid [cytosol]

750. Taurine diffusion extracellular to periplasm (TAURtex)
   Taurine [extracellular space] ⇌ Taurine [periplasm]

751. Taurocholate diffusion extracellular to periplasm (TCHOLAtex)
   taurocholate [extracellular space] ⇌ taurocholate [periplasm]

752. taurochenodeoxycholate diffusion extracellular to periplasm (TDCHOLAtex)
   taurochenodeoxycholate [extracellular space] ⇌ taurochenodeoxycholate [periplasm]

753. Troglitazone Glucuronide diffusion extracellular to periplasm (TGZ_GLCtex)
   Troglitazone Glucuronide [extracellular space] ⇌ Troglitazone Glucuronide [periplasm]

754. Glucuronate transport in via proton symport Troglitazone Glucuronide, periplasmatic (TGZ_GLCt2pp)
   H+ [periplasm] + Troglitazone Glucuronide [periplasm] → H+ [cytosol] + Troglitazone Glucuronide [cytosol]

755. beta-glucuronidase reaction product export Troglitazone, periplasmatic (TGZtepp)
   Troglitazone [cytosol] → Troglitazone [periplasm]

756. Troglitazone diffusion extracellular to periplasm (TGZtex)
   Troglitazone [extracellular space] ⇌ Troglitazone [periplasm]

757. beta-glucuronidase reaction product export thiomethyl-sulphoxide-conjugate-acetaminophen, periplasmatic (THSACMPtepp)
   thiomethyl-sulphoxide-conjugate-acetaminophen [cytosol] → thiomethyl-sulphoxide-conjugate-acetaminophen [periplasm]

758. thiomethyl-sulphoxide-conjugate-acetaminophen diffusion extracellular to periplasm (THSACMPtex)
   thiomethyl-sulphoxide-conjugate-acetaminophen [extracellular space] ⇌ thiomethyl-sulphoxide-conjugate-acetaminophen [periplasm]

759. beta-glucuronidase reaction product export Tolfenamic Acid 1A, periplasmatic (TLF_A_1Atepp)
   Tolfenamic Acid 1A [cytosol] → Tolfenamic Acid 1A [periplasm]

760. Tolfenamic Acid 1A diffusion extracellular to periplasm (TLF_A_1Atex)
   Tolfenamic Acid 1A [extracellular space] ⇌ Tolfenamic Acid 1A [periplasm]

761. beta-glucuronidase reaction product export Tolfenamic Acid 1B, periplasmatic (TLF_A_1Btepp)
   Tolfenamic Acid 1B [cytosol] → Tolfenamic Acid 1B [periplasm]

762. Tolfenamic Acid 1B diffusion extracellular to periplasm (TLF_A_1Btex)
   Tolfenamic Acid 1B [extracellular space] ⇌ Tolfenamic Acid 1B [periplasm]

763. beta-glucuronidase reaction product export Tolfenamic Acid 1X, periplasmatic (TLF_A_1Xtepp)
   Tolfenamic Acid 1X [cytosol] → Tolfenamic Acid 1X [periplasm]

764. Tolfenamic Acid 1X diffusion extracellular to periplasm (TLF_A_1Xtex)
   Tolfenamic Acid 1X [extracellular space] ⇌ Tolfenamic Acid 1X [periplasm]

765. beta-glucuronidase reaction product export Tolfenamic Acid 2A, periplasmatic (TLF_A_2Atepp)
   Tolfenamic Acid 2A [cytosol] → Tolfenamic Acid 2A [periplasm]

766. Tolfenamic Acid 2A diffusion extracellular to periplasm (TLF_A_2Atex)
   Tolfenamic Acid 2A [extracellular space] ⇌ Tolfenamic Acid 2A [periplasm]

767. beta-glucuronidase reaction product export Tolfenamic Acid 2, periplasmatic (TLF_A_2tepp)
   Tolfenamic Acid 2 [cytosol] → Tolfenamic Acid 2 [periplasm]

768. Tolfenamic Acid 2 diffusion extracellular to periplasm (TLF_A_2tex)
   Tolfenamic Acid 2 [extracellular space] ⇌ Tolfenamic Acid 2 [periplasm]

769. beta-glucuronidase reaction product export Tolfenamic Acid 3, periplasmatic (TLF_A_3tepp)
   Tolfenamic Acid 3 [cytosol] → Tolfenamic Acid 3 [periplasm]

770. Tolfenamic Acid 3 diffusion extracellular to periplasm (TLF_A_3tex)
   Tolfenamic Acid 3 [extracellular space] ⇌ Tolfenamic Acid 3 [periplasm]

771. beta-glucuronidase reaction product export Tolfenamic Acid 4, periplasmatic (TLF_A_4tepp)
   Tolfenamic Acid 4 [cytosol] → Tolfenamic Acid 4 [periplasm]

772. Tolfenamic Acid 4 diffusion extracellular to periplasm (TLF_A_4tex)
   Tolfenamic Acid 4 [extracellular space] ⇌ Tolfenamic Acid 4 [periplasm]

773. N-(2-Hydroxymethyl-3-Chlorophenyl)-Anthranilic Acid  diffusion extracellular to periplasm (TLF_A_M1tex)
   N-(2-Hydroxymethyl-3-Chlorophenyl)-Anthranilic Acid [extracellular space] ⇌ N-(2-Hydroxymethyl-3-Chlorophenyl)-Anthranilic Acid [periplasm]

774. Glucuronate transport in via proton symport N-(2-Hydroxymethyl-3-Chlorophenyl)-Anthranilic Acid, periplasmatic (TLF_A_M1t2pp)
   H+ [periplasm] + N-(2-Hydroxymethyl-3-Chlorophenyl)-Anthranilic Acid [periplasm] → H+ [cytosol] + N-(2-Hydroxymethyl-3-Chlorophenyl)-Anthranilic Acid [cytosol]

775. N-(2-Hydroxymethyl-3-Chloro-4-Hydroxyphenyl)-Anthranilic Acid  diffusion extracellular to periplasm (TLF_A_M2tex)
   N-(2-Hydroxymethyl-3-Chloro-4-Hydroxyphenyl)-Anthranilic Acid [extracellular space] ⇌ N-(2-Hydroxymethyl-3-Chloro-4-Hydroxyphenyl)-Anthranilic Acid [periplasm]

776. Glucuronate transport in via proton symport N-(2-Hydroxymethyl-3-Chloro-4-Hydroxyphenyl)-Anthranilic Acid, periplasmatic (TLF_A_M2t2pp)
   H+ [periplasm] + N-(2-Hydroxymethyl-3-Chloro-4-Hydroxyphenyl)-Anthranilic Acid [periplasm] → H+ [cytosol] + N-(2-Hydroxymethyl-3-Chloro-4-Hydroxyphenyl)-Anthranilic Acid [cytosol]

777. N-(2-Formyl-3-Chlorophenyl) Anthranilic Acid  diffusion extracellular to periplasm (TLF_A_M3tex)
   N-(2-Formyl-3-Chlorophenyl) Anthranilic Acid [extracellular space] ⇌ N-(2-Formyl-3-Chlorophenyl) Anthranilic Acid [periplasm]

778. Glucuronate transport in via proton symport N-(2-Formyl-3-Chlorophenyl) Anthranilic Acid, periplasmatic (TLF_A_M3t2pp)
   H+ [periplasm] + N-(2-Formyl-3-Chlorophenyl) Anthranilic Acid [periplasm] → H+ [cytosol] + N-(2-Formyl-3-Chlorophenyl) Anthranilic Acid [cytosol]

779. Tolfenamic Acid M4A diffusion extracellular to periplasm (TLF_A_M4Atex)
   Tolfenamic Acid M4A [extracellular space] ⇌ Tolfenamic Acid M4A [periplasm]

780. Glucuronate transport in via proton symport Tolfenamic Acid M4A, periplasmatic (TLF_A_M4At2pp)
   H+ [periplasm] + Tolfenamic Acid M4A [periplasm] → H+ [cytosol] + Tolfenamic Acid M4A [cytosol]

781. N-(2-Methyl-3- Chloro-4-Hydroxyphenyl)-Anthranilic Acid  diffusion extracellular to periplasm (TLF_A_M4tex)
   N-(2-Methyl-3- Chloro-4-Hydroxyphenyl)-Anthranilic Acid [extracellular space] ⇌ N-(2-Methyl-3- Chloro-4-Hydroxyphenyl)-Anthranilic Acid [periplasm]

782. Glucuronate transport in via proton symport N-(2-Methyl-3- Chloro-4-Hydroxyphenyl)-Anthranilic Acid, periplasmatic (TLF_A_M4t2pp)
   H+ [periplasm] + N-(2-Methyl-3- Chloro-4-Hydroxyphenyl)-Anthranilic Acid [periplasm] → H+ [cytosol] + N-(2-Methyl-3- Chloro-4-Hydroxyphenyl)-Anthranilic Acid [cytosol]

783. Tolfenamic Acid M5A diffusion extracellular to periplasm (TLF_A_M5Atex)
   Tolfenamic Acid M5A [extracellular space] ⇌ Tolfenamic Acid M5A [periplasm]

784. Glucuronate transport in via proton symport Tolfenamic Acid M5A, periplasmatic (TLF_A_M5At2pp)
   H+ [periplasm] + Tolfenamic Acid M5A [periplasm] → H+ [cytosol] + Tolfenamic Acid M5A [cytosol]

785. Tolfenamic Acid M5B diffusion extracellular to periplasm (TLF_A_M5Btex)
   Tolfenamic Acid M5B [extracellular space] ⇌ Tolfenamic Acid M5B [periplasm]

786. Glucuronate transport in via proton symport Tolfenamic Acid M5B, periplasmatic (TLF_A_M5Bt2pp)
   H+ [periplasm] + Tolfenamic Acid M5B [periplasm] → H+ [cytosol] + Tolfenamic Acid M5B [cytosol]

787. N-(2-Methyl-3-Chloro-5-Hydroxyphenyl)-Anthranilic Acid  diffusion extracellular to periplasm (TLF_A_M5tex)
   N-(2-Methyl-3-Chloro-5-Hydroxyphenyl)-Anthranilic Acid [extracellular space] ⇌ N-(2-Methyl-3-Chloro-5-Hydroxyphenyl)-Anthranilic Acid [periplasm]

788. Glucuronate transport in via proton symport N-(2-Methyl-3-Chloro-5-Hydroxyphenyl)-Anthranilic Acid, periplasmatic (TLF_A_M5t2pp)
   H+ [periplasm] + N-(2-Methyl-3-Chloro-5-Hydroxyphenyl)-Anthranilic Acid [periplasm] → H+ [cytosol] + N-(2-Methyl-3-Chloro-5-Hydroxyphenyl)-Anthranilic Acid [cytosol]

789. beta-glucuronidase reaction product export N-(2-Methyl-3-Chloro-5-Hydroxyphenyl)-Anthranilic Acid, periplasmatic (TLF_A_M5tepp)
   N-(2-Methyl-3-Chloro-5-Hydroxyphenyl)-Anthranilic Acid [cytosol] → N-(2-Methyl-3-Chloro-5-Hydroxyphenyl)-Anthranilic Acid [periplasm]

790. N-(2-Carboxy-3-Chlorophenyl)-Anthranilic Acid  diffusion extracellular to periplasm (TLF_A_M6tex)
   N-(2-Carboxy-3-Chlorophenyl)-Anthranilic Acid [extracellular space] ⇌ N-(2-Carboxy-3-Chlorophenyl)-Anthranilic Acid [periplasm]

791. Glucuronate transport in via proton symport N-(2-Carboxy-3-Chlorophenyl)-Anthranilic Acid, periplasmatic (TLF_A_M6t2pp)
   H+ [periplasm] + N-(2-Carboxy-3-Chlorophenyl)-Anthranilic Acid [periplasm] → H+ [cytosol] + N-(2-Carboxy-3-Chlorophenyl)-Anthranilic Acid [cytosol]

792. N-(2-Methyl-3-Chloro-4-Metoxyphenyl)-Anthranilic Acid  diffusion extracellular to periplasm (TLF_A_M9tex)
   N-(2-Methyl-3-Chloro-4-Metoxyphenyl)-Anthranilic Acid [extracellular space] ⇌ N-(2-Methyl-3-Chloro-4-Metoxyphenyl)-Anthranilic Acid [periplasm]

793. Glucuronate transport in via proton symport N-(2-Methyl-3-Chloro-4-Metoxyphenyl)-Anthranilic Acid, periplasmatic (TLF_A_M9t2pp)
   H+ [periplasm] + N-(2-Methyl-3-Chloro-4-Metoxyphenyl)-Anthranilic Acid [periplasm] → H+ [cytosol] + N-(2-Methyl-3-Chloro-4-Metoxyphenyl)-Anthranilic Acid [cytosol]

794. beta-glucuronidase reaction product export Tolfenamic Acid, periplasmatic (TLF_Atepp)
   Tolfenamic Acid [cytosol] → Tolfenamic Acid [periplasm]

795. Tolfenamic Acid diffusion extracellular to periplasm (TLF_Atex)
   Tolfenamic Acid [extracellular space] ⇌ Tolfenamic Acid [periplasm]

796. Telmisartan Glucuronide diffusion extracellular to periplasm (TLMS_GLCtex)
   Telmisartan Glucuronide [extracellular space] ⇌ Telmisartan Glucuronide [periplasm]

797. Glucuronate transport in via proton symport Telmisartan Glucuronide, periplasmatic (TLMS_GLCt2pp)
   H+ [periplasm] + Telmisartan Glucuronide [periplasm] → H+ [cytosol] + Telmisartan Glucuronide [cytosol]

798. beta-glucuronidase reaction product export Telmisartan, periplasmatic (TLMStepp)
   Telmisartan [cytosol] → Telmisartan [periplasm]

799. Telmisartan diffusion extracellular to periplasm (TLMStex)
   Telmisartan [extracellular space] ⇌ Telmisartan [periplasm]

800. beta-glucuronidase reaction product export thiomethyl-conjugate-acetaminophen, periplasmatic (TMACMPtepp)
   thiomethyl-conjugate-acetaminophen [cytosol] → thiomethyl-conjugate-acetaminophen [periplasm]

801. thiomethyl-conjugate-acetaminophen diffusion extracellular to periplasm (TMACMPtex)
   thiomethyl-conjugate-acetaminophen [extracellular space] ⇌ thiomethyl-conjugate-acetaminophen [periplasm]

802. Tolcapone N-Acetyl Amino Glucuronide diffusion extracellular to periplasm (TOLCP_AC_GLCtex)
   Tolcapone N-Acetyl Amino Glucuronide [extracellular space] ⇌ Tolcapone N-Acetyl Amino Glucuronide [periplasm]

803. Glucuronate transport in via proton symport Tolcapone N-Acetyl Amino Glucuronide, periplasmatic (TOLCP_AC_GLCt2pp)
   H+ [periplasm] + Tolcapone N-Acetyl Amino Glucuronide [periplasm] → H+ [cytosol] + Tolcapone N-Acetyl Amino Glucuronide [cytosol]

804. beta-glucuronidase reaction product export Tolcapone N-Acetyl Amino Metabolite, periplasmatic (TOLCP_ACtepp)
   Tolcapone N-Acetyl Amino Metabolite [cytosol] → Tolcapone N-Acetyl Amino Metabolite [periplasm]

805. Tolcapone N-Acetyl Amino Metabolite diffusion extracellular to periplasm (TOLCP_ACtex)
   Tolcapone N-Acetyl Amino Metabolite [extracellular space] ⇌ Tolcapone N-Acetyl Amino Metabolite [periplasm]

806. Tolcapone Amine Glucuronide diffusion extracellular to periplasm (TOLCP_AM_GLCtex)
   Tolcapone Amine Glucuronide [extracellular space] ⇌ Tolcapone Amine Glucuronide [periplasm]

807. Glucuronate transport in via proton symport Tolcapone Amine Glucuronide, periplasmatic (TOLCP_AM_GLCt2pp)
   H+ [periplasm] + Tolcapone Amine Glucuronide [periplasm] → H+ [cytosol] + Tolcapone Amine Glucuronide [cytosol]

808. beta-glucuronidase reaction product export Tolcapone Amine Derivative, periplasmatic (TOLCP_AMtepp)
   Tolcapone Amine Derivative [cytosol] → Tolcapone Amine Derivative [periplasm]

809. Tolcapone Amine Derivative diffusion extracellular to periplasm (TOLCP_AMtex)
   Tolcapone Amine Derivative [extracellular space] ⇌ Tolcapone Amine Derivative [periplasm]

810. Tolcapone 3-Beta-D-Glucuronide diffusion extracellular to periplasm (TOLCP_GLCtex)
   Tolcapone 3-Beta-D-Glucuronide [extracellular space] ⇌ Tolcapone 3-Beta-D-Glucuronide [periplasm]

811. Glucuronate transport in via proton symport Tolcapone 3-Beta-D-Glucuronide, periplasmatic (TOLCP_GLCt2pp)
   H+ [periplasm] + Tolcapone 3-Beta-D-Glucuronide [periplasm] → H+ [cytosol] + Tolcapone 3-Beta-D-Glucuronide [cytosol]

812. beta-glucuronidase reaction product export Tolcapone?Ñ?è, periplasmatic (TOLCPtepp)
   Tolcapone [cytosol] → Tolcapone [periplasm]

813. Tolcapone?Ñ?è diffusion extracellular to periplasm (TOLCPtex)
   Tolcapone [extracellular space] ⇌ Tolcapone [periplasm]

814. beta-glucuronidase reaction product export Tempol Hydroxylamine, periplasmatic (TPNOHtepp)
   Tempol Hydroxylamine [cytosol] → Tempol Hydroxylamine [periplasm]

815. Tempol Hydroxylamine diffusion extracellular to periplasm (TPNOHtex)
   Tempol Hydroxylamine [extracellular space] ⇌ Tempol Hydroxylamine [periplasm]

816. Tempol 1-O-Glucuronide And 4-O-Glucoside diffusion extracellular to periplasm (TPNO_1GLC_4Gtex)
   Tempol 1-O-Glucuronide And 4-O-Glucoside [extracellular space] ⇌ Tempol 1-O-Glucuronide And 4-O-Glucoside [periplasm]

817. Glucuronate transport in via proton symport Tempol 1-O-Glucuronide And 4-O-Glucoside, periplasmatic (TPNO_1GLC_4Gt2pp)
   H+ [periplasm] + Tempol 1-O-Glucuronide And 4-O-Glucoside [periplasm] → H+ [cytosol] + Tempol 1-O-Glucuronide And 4-O-Glucoside [cytosol]

818. Tempol 4-O-Glucuronide diffusion extracellular to periplasm (TPNO_4GLCtex)
   Tempol 4-O-Glucuronide [extracellular space] ⇌ Tempol 4-O-Glucuronide [periplasm]

819. Glucuronate transport in via proton symport Tempol 4-O-Glucuronide, periplasmatic (TPNO_4GLCt2pp)
   H+ [periplasm] + Tempol 4-O-Glucuronide [periplasm] → H+ [cytosol] + Tempol 4-O-Glucuronide [cytosol]

820. beta-glucuronidase reaction product export Tempol 4-O-Glucoside, periplasmatic (TPNO_4Gtepp)
   Tempol 4-O-Glucoside [cytosol] → Tempol 4-O-Glucoside [periplasm]

821. Tempol 4-O-Glucoside diffusion extracellular to periplasm (TPNO_4Gtex)
   Tempol 4-O-Glucoside [extracellular space] ⇌ Tempol 4-O-Glucoside [periplasm]

822. thiomethyl-sulphoxide-acetaminophen-glucuronide diffusion extracellular to periplasm (TSACMGLUCtex)
   thiomethyl-sulphoxide-acetaminophen-glucuronide [extracellular space] ⇌ thiomethyl-sulphoxide-acetaminophen-glucuronide [periplasm]

823. Glucuronate transport in via proton symport thiomethyl-sulphoxide-acetaminophen-glucuronide, periplasmatic (TSACMGLUCt2pp)
   H+ [periplasm] + thiomethyl-sulphoxide-acetaminophen-glucuronide [periplasm] → H+ [cytosol] + thiomethyl-sulphoxide-acetaminophen-glucuronide [cytosol]

824. uracil diffusion extracellular to periplasm (URAtex)
   uracil [extracellular space] ⇌ uracil [periplasm]

825. uracil transport in via proton symport, periplasmatic (URAt2pp)
   H+ [periplasm] + uracil [periplasm] → H+ [cytosol] + uracil [cytosol]

826. L-valine diffusion extracellular to periplasm (VAL_Ltex)
   L-valine [extracellular space] ⇌ L-valine [periplasm]

827. L-valine reversible transport via proton symport, periplasmatic (VALt2rpp)
   H+ [periplasm] + L-valine [periplasm] ⇌ H+ [cytosol] + L-valine [cytosol]

828. Xanthine diffusion extracellular to periplasm (XANtex)
   Xanthine [extracellular space] ⇌ Xanthine [periplasm]

829. xanthine transport in via proton symport, periplasmatic (XANt2pp)
   H+ [periplasm] + Xanthine [periplasm] → H+ [cytosol] + Xanthine [cytosol]

830. aldehydo-D-xylose diffusion extracellular to periplasm (XYL_Dtex)
   aldehydo-D-xylose [extracellular space] ⇌ aldehydo-D-xylose [periplasm]

831. D-Xylose Reversible Transport, periplasmatic (XYLtpp)
   aldehydo-D-xylose [periplasm] ⇌ aldehydo-D-xylose [cytosol]